# Biosynthesis of cofactors - Jeotgalibaca sp. PTS2502
KEGG pathway jep01240
Organism: Jeotgalibaca sp. PTS2502 (Prokaryotes > Bacteria > Bacilli > Jeotgalibaca)
Genes are placed on KEGG's reference pathway by orthology. The organism may not use every step.
Class: Pathway map

## Coenzyme A biosynthesis, pantothenate => CoA (module M00120, complete in this genome)
Step 1: Pantothenate => D-4'-Phosphopantothenate. ATP + Pantothenate <=> ADP + D-4'-Phosphopantothenate (R03018, EC 2.7.1.33). Catalysed by type I pantothenate kinase: BW721_01030.
Step 2: D-4'-Phosphopantothenate => (R)-4'-Phosphopantothenoyl-L-cysteine. CTP + D-4'-Phosphopantothenate + L-Cysteine <=> CMP + Diphosphate + (R)-4'-Phosphopantothenoyl-L-cysteine (R04231, EC 6.3.2.5). Catalysed by phosphopantothenoylcysteine decarboxylase / phosphopantothenate---cysteine ligase: BW721_03240.
Step 3: (R)-4'-Phosphopantothenoyl-L-cysteine => Pantetheine 4'-phosphate. (R)-4'-Phosphopantothenoyl-L-cysteine <=> Pantetheine 4'-phosphate + CO2 (R03269, EC 4.1.1.36). Catalysed by phosphopantothenoylcysteine decarboxylase / phosphopantothenate---cysteine ligase: BW721_03240.
Step 4: Pantetheine 4'-phosphate => Dephospho-CoA. ATP + Pantetheine 4'-phosphate <=> Diphosphate + Dephospho-CoA (R03035, EC 2.7.7.3). Catalysed by pantetheine-phosphate adenylyltransferase: BW721_04465.
Step 5: Dephospho-CoA => CoA. ATP + Dephospho-CoA <=> ADP + CoA (R00130, EC 2.7.1.24). Catalysed by dephospho-CoA kinase: BW721_05345.

## C1-unit interconversion, prokaryotes (module M00140, complete in this genome)
Step 1: Tetrahydrofolate => 5,10-Methylenetetrahydrofolate. 5,10-Methylenetetrahydrofolate + Glycine + H2O <=> Tetrahydrofolate + L-Serine (R00945, EC 2.1.2.1). Catalysed by glycine hydroxymethyltransferase: glyA (BW721_01900).
Step 2: 5,10-Methylenetetrahydrofolate <=> 5,10-Methenyltetrahydrofolate. 5,10-Methylenetetrahydrofolate + NADP+ <=> 5,10-Methenyltetrahydrofolate + NADPH (R01220, EC 1.5.1.5). Catalysed by methylenetetrahydrofolate dehydrogenase (NADP+) / methenyltetrahydrofolate cyclohydrolase: BW721_02765.
Step 3: 5,10-Methenyltetrahydrofolate <=> 10-Formyltetrahydrofolate. 5,10-Methenyltetrahydrofolate + H2O <=> 10-Formyltetrahydrofolate + H+ (R01655, EC 3.5.4.9). Catalysed by methylenetetrahydrofolate dehydrogenase (NADP+) / methenyltetrahydrofolate cyclohydrolase: BW721_02765.
Step 4: 10-Formyltetrahydrofolate => Tetrahydrofolate. Tetrahydrofolate + Formate + ATP <=> ADP + Orthophosphate + 10-Formyltetrahydrofolate (R00943, EC 6.3.4.3). Catalysed by formate--tetrahydrofolate ligase: BW721_03545.

## De novo pyrimidine biosynthesis, glutamine (+ PRPP) => UMP (module M00051, partly present)
Step 1: L-Glutamine => Carbamoyl phosphate. 2 ATP + L-Glutamine + HCO3- + H2O <=> 2 ADP + Orthophosphate + L-Glutamate + Carbamoyl phosphate (R00575, EC 6.3.5.5). Catalysed by carbamoyl-phosphate synthase large subunit: BW721_05040; carbamoyl-phosphate synthase small subunit: BW721_05045.
Step 2: Carbamoyl phosphate => N-Carbamoyl-L-aspartate. Carbamoyl phosphate + L-Aspartate <=> Orthophosphate + N-Carbamoyl-L-aspartate (R01397, EC 2.1.3.2). Catalysed by aspartate carbamoyltransferase catalytic subunit: BW721_07765.
Step 3: N-Carbamoyl-L-aspartate => (S)-Dihydroorotate. (S)-Dihydroorotate + H2O <=> N-Carbamoyl-L-aspartate (R01993, EC 3.5.2.3). Catalysed by dihydroorotase: BW721_07770.
Step 4: (S)-Dihydroorotate => Orotate. (S)-Dihydroorotate + NAD+ <=> Orotate + H+ + NADH (R01869, EC 1.3.1.14). Catalysed by dihydroorotate dehydrogenase electron transfer subunit: BW721_07775; dihydroorotate dehydrogenase (NAD+) catalytic subunit: BW721_07780.
Step 5: Orotate + 5-Phospho-alpha-D-ribose 1-diphosphate => Orotidine 5'-phosphate. Orotidine 5'-phosphate + Diphosphate <=> Orotate + 5-Phospho-alpha-D-ribose 1-diphosphate (R01870, EC 2.4.2.10). Catalysed by orotate phosphoribosyltransferase: BW721_03205.
Step 6: Orotidine 5'-phosphate => UMP. Orotidine 5'-phosphate <=> UMP + CO2 (R00965, EC 4.1.1.23). Catalysed by orotidine-5'-phosphate decarboxylase: BW721_03200.

## Pimeloyl-ACP biosynthesis, BioC-BioH pathway, malonyl-ACP => pimeloyl-ACP (module M00572, partly present)
Step 1: Malonyl-[acyl-carrier protein] => Malonyl-[acp] methyl ester. Reaction R09543. No gene is listed for this step.
Step 2: Malonyl-[acp] methyl ester => 3-Ketoglutaryl-[acp] methyl ester. Malonyl-[acp] methyl ester + Malonyl-[acyl-carrier protein] <=> 3-Ketoglutaryl-[acp] methyl ester + CO2 + Acyl-carrier protein (R10115, EC 2.3.1.179). Catalysed by 3-oxoacyl-[acyl-carrier-protein] synthase II: BW721_02870.
Step 3: 3-Ketoglutaryl-[acp] methyl ester => 3-Hydroxyglutaryl-[acp] methyl ester. 3-Ketoglutaryl-[acp] methyl ester + NADPH + H+ <=> 3-Hydroxyglutaryl-[acp] methyl ester + NADP+ (R10116, EC 1.1.1.100). Catalysed by 3-oxoacyl-[acyl-carrier protein] reductase: BW721_00805, BW721_02865, BW721_03940.
Step 4: 3-Hydroxyglutaryl-[acp] methyl ester => Enoylglutaryl-[acp] methyl ester. 3-Hydroxyglutaryl-[acp] methyl ester <=> Enoylglutaryl-[acp] methyl ester + H2O (R10117, EC 4.2.1.59). Catalysed by 3-hydroxyacyl-[acyl-carrier-protein] dehydratase: BW721_02880.
Step 5: Enoylglutaryl-[acp] methyl ester => Glutaryl-[acp] methyl ester. Reaction R10118. No gene is listed for this step.
Step 6: Glutaryl-[acp] methyl ester => 3-Ketopimeloyl-[acp] methyl ester. Glutaryl-[acp] methyl ester + Malonyl-[acyl-carrier protein] <=> 3-Ketopimeloyl-[acp] methyl ester + CO2 + Acyl-carrier protein (R10119, EC 2.3.1.179). Catalysed by 3-oxoacyl-[acyl-carrier-protein] synthase II: BW721_02870.
Step 7: 3-Ketopimeloyl-[acp] methyl ester => 3-Hydroxypimeloyl-[acp] methyl ester. 3-Ketopimeloyl-[acp] methyl ester + NADPH + H+ <=> 3-Hydroxypimeloyl-[acp] methyl ester + NADP+ (R10120, EC 1.1.1.100). Catalysed by 3-oxoacyl-[acyl-carrier protein] reductase: BW721_00805, BW721_02865, BW721_03940.
Step 8: 3-Hydroxypimeloyl-[acp] methyl ester => Enoylpimeloyl-[acp] methyl ester. 3-Hydroxypimeloyl-[acp] methyl ester <=> Enoylpimeloyl-[acp] methyl ester + H2O (R10121, EC 4.2.1.59). Catalysed by 3-hydroxyacyl-[acyl-carrier-protein] dehydratase: BW721_02880.
Step 9: Enoylpimeloyl-[acp] methyl ester => Pimeloyl-[acyl-carrier protein] methyl ester. Reaction R10122. No gene is listed for this step.
Step 10: Pimeloyl-[acyl-carrier protein] methyl ester => Pimeloyl-[acyl-carrier protein]. Reaction R09725. No gene is listed for this step.

## NAD biosynthesis, aspartate => quinolinate => NAD (module M00115, partly present)
Step 1: L-Aspartate => Iminoaspartate. L-Aspartate + NAD+ <=> Iminoaspartate + NADH + H+ (R07410, EC 1.4.1.21). Catalysed by aspartate dehydrogenase: BW721_06390. Alternatively: L-Aspartate + NADP+ <=> Iminoaspartate + NADPH + H+ (R07407, EC 1.4.1.21). Catalysed by aspartate dehydrogenase: BW721_06390.
Step 2: Iminoaspartate => Quinolinate. Reaction R04292. No gene is listed for this step.
Step 3: Quinolinate => Nicotinate D-ribonucleotide. Reaction R03348. No gene is listed for this step.
Step 4: Nicotinate D-ribonucleotide => Deamino-NAD+. ATP + Nicotinate D-ribonucleotide <=> Diphosphate + Deamino-NAD+ (R03005, EC 2.7.7.18). Catalysed by nicotinate-nucleotide adenylyltransferase: nadD (BW721_05090).
Step 5: Deamino-NAD+ => NAD+. ATP + Deamino-NAD+ + Ammonia <=> AMP + Diphosphate + NAD+ (R00189, EC 6.3.1.5). Catalysed by NAD+ synthase: BW721_06960.

## Adenine ribonucleotide biosynthesis, IMP => ADP,ATP (module M00049, partly present)
Step 1: IMP => N6-(1,2-Dicarboxyethyl)-AMP. GTP + IMP + L-Aspartate <=> GDP + Orthophosphate + N6-(1,2-Dicarboxyethyl)-AMP (R01135, EC 6.3.4.4). Catalysed by adenylosuccinate synthase: BW721_09515.
Step 2: N6-(1,2-Dicarboxyethyl)-AMP => AMP. N6-(1,2-Dicarboxyethyl)-AMP <=> Fumarate + AMP (R01083, EC 4.3.2.2). Catalysed by adenylosuccinate lyase: BW721_09510.
Step 3: AMP => ADP. ATP + AMP <=> 2 ADP (R00127, EC 2.7.4.3). Catalysed by adenylate kinase: BW721_11045.
Step 4: ADP => ATP. Reaction R00331. No gene is listed for this step.

## Pyrimidine ribonucleotide biosynthesis, UMP => UDP/UTP,CDP/CTP (module M00052, partly present)
Step 1: UMP <=> UDP. ATP + UMP <=> ADP + UDP (R00158, EC 2.7.4.22). Catalysed by uridylate kinase: BW721_03095.
Step 2: UDP <=> UTP. Reaction R00156. No gene is listed for this step.
Step 3: UTP => CTP. ATP + UTP + Ammonia <=> ADP + Orthophosphate + CTP (R00571, EC 6.3.4.2). Catalysed by CTP synthase: BW721_09580. Alternatively: ATP + UTP + L-Glutamine + H2O <=> ADP + Orthophosphate + CTP + L-Glutamate (R00573, EC 6.3.4.2). Catalysed by CTP synthase: BW721_09580.
Step 4: CTP <=> CDP. Reaction R00570. No gene is listed for this step.

## Further reactions
- L-Glutamate => L-Glutamyl-tRNA(Glu). tRNA(Glu) + L-Glutamate + ATP <=> L-Glutamyl-tRNA(Glu) + Diphosphate + AMP (R05578, EC 6.1.1.24). Catalysed by nondiscriminating glutamyl-tRNA synthetase: BW721_08915.
- Coproporphyrinogen III => Protoporphyrinogen IX. Coproporphyrinogen III + 2 S-Adenosyl-L-methionine <=> Protoporphyrinogen IX + 2 CO2 + 2 L-Methionine + 2 5'-Deoxyadenosine (R06895, EC 1.3.98.3). Catalysed by oxygen-independent coproporphyrinogen III oxidase: BW721_03635.
- Protoporphyrinogen IX => Protoporphyrin. Protoporphyrinogen IX + 3 Oxygen <=> Protoporphyrin + 3 Hydrogen peroxide (R03222, EC 1.3.3.4). Catalysed by protoporphyrinogen/coproporphyrinogen III oxidase: BW721_05285.
- 5-Amino-6-(5'-phospho-D-ribitylamino)uracil => 5-Amino-6-(1-D-ribitylamino)uracil. 5-Amino-6-(5'-phospho-D-ribitylamino)uracil + H2O <=> 5-Amino-6-(1-D-ribitylamino)uracil + Orthophosphate (R07280, EC 3.1.3.104). Catalysed by FMN hydrolase / 5-amino-6-(5-phospho-D-ribitylamino)uracil phosphatase: BW721_00725; 5-amino-6-(5-phospho-D-ribitylamino)uracil phosphatase: BW721_04165.
- Riboflavin => FMN. ATP + Riboflavin <=> ADP + FMN (R00549, EC 2.7.1.26). Catalysed by riboflavin kinase / FMN adenylyltransferase: BW721_03640.
- FMN => FAD. ATP + FMN <=> Diphosphate + FAD (R00161, EC 2.7.7.2). Catalysed by riboflavin kinase / FMN adenylyltransferase: BW721_03640.
- Adenylyl-[sulfur-carrier protein] => Thiocarboxy-[sulfur-carrier protein]. [Enzyme]-S-sulfanylcysteine + Adenylyl-[sulfur-carrier protein] + Reduced acceptor <=> AMP + Thiocarboxy-[sulfur-carrier protein] + [Enzyme]-cysteine + Acceptor (R07461, EC 2.8.1.4). Catalysed by tRNA uracil 4-sulfurtransferase: BW721_04790.
- 4-Amino-2-methyl-5-(phosphooxymethyl)pyrimidine => 4-Amino-5-hydroxymethyl-2-methylpyrimidine diphosphate. ATP + 4-Amino-2-methyl-5-(phosphooxymethyl)pyrimidine <=> ADP + 4-Amino-5-hydroxymethyl-2-methylpyrimidine diphosphate (R04509, EC 2.7.4.7). Catalysed by hydroxymethylpyrimidine/phosphomethylpyrimidine kinase: BW721_01170.
- 4-Amino-5-hydroxymethyl-2-methylpyrimidine diphosphate + 2-(2-Carboxy-4-methylthiazol-5-yl)ethyl phosphate => Thiamin monophosphate. 4-Amino-5-hydroxymethyl-2-methylpyrimidine diphosphate + 2-(2-Carboxy-4-methylthiazol-5-yl)ethyl phosphate <=> Thiamin monophosphate + Diphosphate + CO2 (R10712, EC 2.5.1.3). Catalysed by thiamine-phosphate pyrophosphorylase: BW721_01190.
- 1,4-Dihydroxy-2-naphthoate + all-trans-Polyprenyl diphosphate => Demethylmenaquinol. all-trans-Polyprenyl diphosphate + 1,4-Dihydroxy-2-naphthoate <=> Demethylmenaquinol + Diphosphate + CO2 (R10757, EC 2.5.1.74). Catalysed by 1,4-dihydroxy-2-naphthoate polyprenyltransferase: BW721_08990.
- Cob(II)yrinate a,c diamide => Adenosyl cobyrinate a,c diamide. 2 ATP + 2 Cob(II)yrinate a,c diamide + [Reduced NADPH---hemoprotein reductase] <=> 2 Triphosphate + 2 Adenosyl cobyrinate a,c diamide + [Oxidized NADPH---hemoprotein reductase] (R12184, EC 2.5.1.17). Catalysed by cob(I)alamin adenosyltransferase: BW721_10470.
- Coproporphyrinogen III => Coproporphyrin III. Coproporphyrinogen III + 3 Oxygen <=> Coproporphyrin III + 3 Hydrogen peroxide (R04178, EC 1.3.3.15). Catalysed by protoporphyrinogen/coproporphyrinogen III oxidase: BW721_05285.
- D-Fructose 6-phosphate => D-Mannose 6-phosphate. D-Mannose 6-phosphate <=> D-Fructose 6-phosphate (R00772, EC 5.3.1.8). Catalysed by mannose-6-phosphate isomerase: BW721_08605.
- Dihydropteroate => Dihydrofolate. ATP + Dihydropteroate + L-Glutamate <=> ADP + Orthophosphate + Dihydrofolate (R02237, EC 6.3.2.12, 6.3.2.17). Catalysed by dihydrofolate synthase / folylpolyglutamate synthase: BW721_04775.
- Dihydrofolate <=> Tetrahydrofolate. Tetrahydrofolate + NAD+ <=> Dihydrofolate + NADH + H+ (R00936, EC 1.5.1.3). Catalysed by dihydrofolate reductase: BW721_03530.
- Dihydrofolate <=> Tetrahydrofolate. Tetrahydrofolate + NADP+ <=> Dihydrofolate + NADPH + H+ (R00939, EC 1.5.1.3). Catalysed by dihydrofolate reductase: BW721_03530.
- D-Glucose 1-phosphate => UDP-glucose. UTP + D-Glucose 1-phosphate <=> Diphosphate + UDP-glucose (R00289, EC 2.7.7.9). Catalysed by UTP--glucose-1-phosphate uridylyltransferase: BW721_05795, BW721_06810.
- UDP-glucose => UDP-glucuronate. UDP-glucose + H2O + 2 NAD+ <=> UDP-glucuronate + 2 NADH + 2 H+ (R00286, EC 1.1.1.22). Catalysed by UDPglucose 6-dehydrogenase: BW721_05790.
- 2-Oxo-3-hydroxy-4-phosphobutanoate <=> O-Phospho-4-hydroxy-L-threonine. O-Phospho-4-hydroxy-L-threonine + 2-Oxoglutarate <=> 2-Oxo-3-hydroxy-4-phosphobutanoate + L-Glutamate (R05085, EC 2.6.1.52). Catalysed by phosphoserine aminotransferase: BW721_02025.
- Pyridoxine phosphate => Pyridoxal phosphate. Pyridoxine phosphate + Oxygen <=> Hydrogen peroxide + Pyridoxal phosphate (R00278, EC 1.4.3.5). Catalysed by pyridoxamine 5'-phosphate oxidase: BW721_10055.
- 2-Dehydropantoate => (R)-Pantoate. (R)-Pantoate + NADP+ <=> 2-Dehydropantoate + NADPH + H+ (R02472, EC 1.1.1.169). Catalysed by 2-dehydropantoate 2-reductase: BW721_00605.
- Thiamine => Thiamin diphosphate. ATP + Thiamine <=> AMP + Thiamin diphosphate (R00619, EC 2.7.6.2). Catalysed by thiamine pyrophosphokinase: BW721_04305.
- L-Valine <=> 3-Methyl-2-oxobutanoic acid. L-Valine + 2-Oxoglutarate <=> 3-Methyl-2-oxobutanoic acid + L-Glutamate (R01214, EC 2.6.1.42). Catalysed by branched-chain amino acid aminotransferase: BW721_02090.
- 3-Aminopropanal => beta-Alanine. 3-Aminopropanal + NAD+ + H2O <=> beta-Alanine + NADH + H+ (R00904, EC 1.2.1.3). Catalysed by aldehyde dehydrogenase (NAD+): BW721_07805.
- Dihydrolipoylprotein => Enzyme N6-(dihydrolipoyl)lysine. Dihydrolipoylprotein + Lipoyl-carrier protein E2 <=> Glycine cleavage system H + Enzyme N6-(dihydrolipoyl)lysine (R12432, EC 2.3.1.204). Catalysed by lipoyl-[GcvH]:protein N-lipoyltransferase: BW721_09565.
- L-Glutamate => gamma-L-Glutamyl-L-cysteine. ATP + L-Glutamate + L-Cysteine <=> ADP + Orthophosphate + gamma-L-Glutamyl-L-cysteine (R00894, EC 6.3.2.2). Catalysed by glutamate---cysteine ligase: BW721_04660.
- D-Ribose 5-phosphate + D-Glyceraldehyde 3-phosphate + L-Glutamine => Pyridoxal phosphate. D-Ribose 5-phosphate + D-Glyceraldehyde 3-phosphate + L-Glutamine <=> Pyridoxal phosphate + L-Glutamate + 3 H2O + Orthophosphate (R10089, EC 4.3.3.6). Catalysed by pyridoxal 5'-phosphate synthase pdxS subunit: BW721_01390.
- 2,3-Dimethyl-5-phytylquinol <=> gamma-Tocopherol (R07502, EC 5.5.1.24). Catalysed by tocopherol cyclase: BW721_01460.
- 2-Methyl-6-phytylquinol <=> delta-Tocopherol (R07503, EC 5.5.1.24). Catalysed by tocopherol cyclase: BW721_01460.
- 4-Methyl-5-(2-phosphooxyethyl)thiazole + 4-Amino-5-hydroxymethyl-2-methylpyrimidine diphosphate => Thiamin monophosphate. 4-Amino-5-hydroxymethyl-2-methylpyrimidine diphosphate + 4-Methyl-5-(2-phosphooxyethyl)thiazole <=> Diphosphate + Thiamin monophosphate (R03223, EC 2.5.1.3). Catalysed by thiamine-phosphate pyrophosphorylase: BW721_01190.
- NAD+ => NADP+. ATP + NAD+ <=> ADP + NADP+ (R00104, EC 2.7.1.23). Catalysed by NAD+ kinase: BW721_05205.
- Dihydrofolate <=> Folate. Dihydrofolate + NAD+ <=> Folate + NADH + H+ (R02235, EC 1.5.1.3). Catalysed by dihydrofolate reductase: BW721_03530.
- Folate => Tetrahydrofolate. Tetrahydrofolate + 2 NAD+ <=> Folate + 2 NADH + 2 H+ (R00937, EC 1.5.1.3). Catalysed by dihydrofolate reductase: BW721_03530.
- Tetrahydrofolate <=> THF-L-glutamate. ATP + Tetrahydrofolate + L-Glutamate <=> ADP + Orthophosphate + THF-L-glutamate (R00942, EC 6.3.2.17). Catalysed by dihydrofolate synthase / folylpolyglutamate synthase: BW721_04775.
- Folate => Tetrahydrofolate. Tetrahydrofolate + 2 NADP+ <=> Folate + 2 NADPH + 2 H+ (R00940, EC 1.5.1.3). Catalysed by dihydrofolate reductase: BW721_03530.
- Dihydrofolate <=> Folate. Dihydrofolate + NADP+ <=> Folate + NADPH + H+ (R02236, EC 1.5.1.3). Catalysed by dihydrofolate reductase: BW721_03530.
- UDP-glucuronate <=> UDP-D-galacturonate (R01385, EC 5.1.3.6). Catalysed by UDP-glucuronate 4-epimerase: BW721_05845.
- 4-Amino-5-hydroxymethyl-2-methylpyrimidine => 4-Amino-2-methyl-5-(phosphooxymethyl)pyrimidine. ATP + 4-Amino-5-hydroxymethyl-2-methylpyrimidine <=> ADP + 4-Amino-2-methyl-5-(phosphooxymethyl)pyrimidine (R03471, EC 2.7.1.49). Catalysed by hydroxymethylpyrimidine/phosphomethylpyrimidine kinase: BW721_01170.
- 5-(2-Hydroxyethyl)-4-methylthiazole => 4-Methyl-5-(2-phosphooxyethyl)thiazole. ATP + 5-(2-Hydroxyethyl)-4-methylthiazole <=> ADP + 4-Methyl-5-(2-phosphooxyethyl)thiazole (R04448, EC 2.7.1.50). Catalysed by hydroxyethylthiazole kinase: BW721_01185.
- Enzyme N6-(dihydrolipoyl)lysine <=> Enzyme N6-(lipoyl)lysine. Enzyme N6-(dihydrolipoyl)lysine + NAD+ <=> Enzyme N6-(lipoyl)lysine + NADH + H+ (R07618, EC 1.8.1.4). Catalysed by dihydrolipoyl dehydrogenase: BW721_04515.
- Pyridoxal <=> Pyridoxal phosphate. ATP + Pyridoxal <=> ADP + Pyridoxal phosphate (R00174, EC 2.7.1.35). Catalysed by pyridoxine kinase: BW721_00595.
- L-Methionine => S-Adenosyl-L-methionine. Orthophosphate + Diphosphate + S-Adenosyl-L-methionine <=> ATP + L-Methionine + H2O (R00177, EC 2.5.1.6). Catalysed by S-adenosylmethionine synthetase: BW721_02510.
- Nicotinate => Nicotinate D-ribonucleotide. Nicotinate D-ribonucleotide + Diphosphate + ADP + Orthophosphate <=> Nicotinate + 5-Phospho-alpha-D-ribose 1-diphosphate + ATP + H2O + H+ (R01724, EC 6.3.4.21). Catalysed by nicotinate phosphoribosyltransferase: BW721_06965.
- Cob(I)alamin => Cobamide coenzyme. ATP + Cob(I)alamin <=> Triphosphate + Cobamide coenzyme (R01492, EC 2.5.1.17). Catalysed by cob(I)alamin adenosyltransferase: BW721_10470.
- Pyridoxine <=> Pyridoxine phosphate. ATP + Pyridoxine <=> ADP + Pyridoxine phosphate (R01909, EC 2.7.1.35). Catalysed by pyridoxine kinase: BW721_00595.
- L-Cysteine => [Enzyme]-S-sulfanylcysteine. [Enzyme]-cysteine + L-Cysteine <=> [Enzyme]-S-sulfanylcysteine + L-Alanine (R07460, EC 2.8.1.7). Catalysed by cysteine desulfurase: BW721_04650, BW721_04795.
- Octanoic acid => [Lipoyl-carrier protein E2]-N6-octanoyl-L-lysine. ATP + Octanoic acid + Lipoyl-carrier protein E2 <=> [Lipoyl-carrier protein E2]-N6-octanoyl-L-lysine + AMP + Diphosphate (R12429, EC 6.3.1.20). Catalysed by lipoate---protein ligase: BW721_05275.
- 7,8-Dihydrobiopterin => Tetrahydrobiopterin. Tetrahydrobiopterin + NADP+ <=> 7,8-Dihydrobiopterin + NADPH + H+ (R11765, EC 1.5.1.3). Catalysed by dihydrofolate reductase: BW721_03530.
- THF-polyglutamate <=> THF-polyglutamate. ATP + THF-polyglutamate(n) + L-Glutamate <=> ADP + Orthophosphate + THF-polyglutamate(n+1) (R04241, EC 6.3.2.17). Catalysed by dihydrofolate synthase / folylpolyglutamate synthase: BW721_04775.

## Modules complete in this genome
- C1-unit interconversion, prokaryotes (M00140)
- Coenzyme A biosynthesis, pantothenate => CoA (M00120)
